A KEGG organism pathway
Organism: Terrisporobacter hibernicus (Prokaryotes > Bacteria > Clostridia > Terrisporobacter)
Projected from a reference pathway through KEGG orthologs, so not all of it need apply to this organism.
Only part of this genome's gene assignments is listed here.

## Reaction sequence 1
1) D-Fructose 6-phosphate => D-Glucosamine 6-phosphate. L-Glutamine + D-Fructose 6-phosphate <=> L-Glutamate + D-Glucosamine 6-phosphate (R00768, EC 2.6.1.16). Catalysed by glutamine---fructose-6-phosphate transaminase (isomerizing): glmS (JW646_05700), glmS (JW646_10065).
2) D-Glucosamine 6-phosphate => alpha-D-Glucosamine 1-phosphate. alpha-D-Glucosamine 1-phosphate <=> D-Glucosamine 6-phosphate (R02060, EC 5.4.2.10). Catalysed by phosphoglucosamine mutase: glmM (JW646_10060).
3) alpha-D-Glucosamine 1-phosphate => N-Acetyl-alpha-D-glucosamine 1-phosphate. Acetyl-CoA + alpha-D-Glucosamine 1-phosphate <=> CoA + N-Acetyl-alpha-D-glucosamine 1-phosphate (R05332, EC 2.3.1.157). Catalysed by bifunctional UDP-N-acetylglucosamine pyrophosphorylase / glucosamine-1-phosphate N-acetyltransferase: glmU (JW646_08300).
4) N-Acetyl-alpha-D-glucosamine 1-phosphate => UDP-N-acetyl-alpha-D-glucosamine. UTP + N-Acetyl-alpha-D-glucosamine 1-phosphate <=> Diphosphate + UDP-N-acetyl-alpha-D-glucosamine (R00416, EC 2.7.7.23). Catalysed by bifunctional UDP-N-acetylglucosamine pyrophosphorylase / glucosamine-1-phosphate N-acetyltransferase: glmU.
5) UDP-N-acetyl-alpha-D-glucosamine => UDP-N-acetyl-3-(1-carboxyvinyl)-D-glucosamine. Phosphoenolpyruvate + UDP-N-acetyl-alpha-D-glucosamine <=> UDP-N-acetyl-3-(1-carboxyvinyl)-D-glucosamine + Orthophosphate (R00660, EC 2.5.1.7). Catalysed by UDP-N-acetylglucosamine 1-carboxyvinyltransferase: murA (JW646_10075), murA (JW646_14075).
6) UDP-N-acetyl-3-(1-carboxyvinyl)-D-glucosamine => UDP-N-acetylmuramate. UDP-N-acetylmuramate + NAD+ <=> UDP-N-acetyl-3-(1-carboxyvinyl)-D-glucosamine + NADH + H+ (R03191, EC 1.3.1.98). Catalysed by UDP-N-acetylmuramate dehydrogenase: murB (JW646_07890). Alternatively: UDP-N-acetylmuramate + NADP+ <=> UDP-N-acetyl-3-(1-carboxyvinyl)-D-glucosamine + NADPH + H+ (R03192, EC 1.3.1.98). Catalysed by UDP-N-acetylmuramate dehydrogenase: murB.

## Reaction sequence 2
1) alpha-D-Glucose => alpha-D-Glucose 6-phosphate. ATP + alpha-D-Glucose <=> ADP + alpha-D-Glucose 6-phosphate (R01786, EC 2.7.1.2). Catalysed by glucokinase: JW646_05575.
2) alpha-D-Glucose 6-phosphate => D-Glucose 1-phosphate. D-Glucose 1-phosphate <=> alpha-D-Glucose 6-phosphate (R00959, EC 5.4.2.2). Catalysed by phosphoglucomutase: JW646_00845.
3) D-Glucose 1-phosphate => UDP-glucose. UTP + D-Glucose 1-phosphate <=> Diphosphate + UDP-glucose (R00289, EC 2.7.7.9). Catalysed by UTP--glucose-1-phosphate uridylyltransferase: galU (JW646_04255), galU (JW646_08210).

## Reaction sequence 3
1) UDP-N-acetyl-alpha-D-glucosamine <=> UDP-N-acetyl-D-mannosamine (R00420, EC 5.1.3.14). Catalysed by UDP-N-acetylglucosamine 2-epimerase (non-hydrolysing): wecB (JW646_06355).
2) UDP-N-acetyl-D-mannosamine => UDP-N-acetyl-D-mannosaminouronate. UDP-N-acetyl-D-mannosamine + 2 NAD+ + H2O <=> UDP-N-acetyl-D-mannosaminouronate + 2 NADH + 2 H+ (R03317, EC 1.1.1.336). Catalysed by UDP-N-acetyl-D-mannosaminuronic acid dehydrogenase: JW646_12080.

## Reaction sequence 4
1) UDP-glucose <=> UDP-alpha-D-galactose (R00291, EC 5.1.3.2). Catalysed by UDP-glucose 4-epimerase: galE (JW646_04250).
2) UDP-alpha-D-galactose <=> UDP-alpha-D-galactofuranose (R00505, EC 5.4.99.9). Catalysed by UDP-galactopyranose mutase: glf (JW646_04305).

## Reaction sequence 5 (genes listed for only part of it)
1) D-Glucose 1-phosphate => dTDP-glucose. dTTP + D-Glucose 1-phosphate <=> Diphosphate + dTDP-glucose (R02328, EC 2.7.7.24). Catalysed by glucose-1-phosphate thymidylyltransferase: rfbA (JW646_03690).
2) dTDP-glucose => dTDP-4-oxo-6-deoxy-D-glucose. dTDP-glucose <=> dTDP-4-oxo-6-deoxy-D-glucose + H2O (R06513, EC 4.2.1.46). Catalysed by dTDP-glucose 4,6-dehydratase: rfbB (JW646_03685).
3) dTDP-4-oxo-6-deoxy-D-glucose => dTDP-4-dehydro-beta-L-rhamnose. Reaction R06514.
4) dTDP-4-dehydro-beta-L-rhamnose => dTDP-L-rhamnose. Reaction R02777.

## Further reactions
UDP-N-acetyl-alpha-D-glucosamine => UDP-2-acetamido-2,6-dideoxy-beta-L-arabino-hexos-4-ulose. UDP-N-acetyl-alpha-D-glucosamine <=> UDP-2-acetamido-2,6-dideoxy-beta-L-arabino-hexos-4-ulose + H2O (R09697, EC 4.2.1.115). Catalysed by UDP-N-acetylglucosamine 4,6-dehydratase: pseB (JW646_12005).
2,4-Bis(acetamido)-2,4,6-trideoxy-beta-L-altropyranose => Pseudaminic acid. 2,4-Bis(acetamido)-2,4,6-trideoxy-beta-L-altropyranose + Phosphoenolpyruvate + H2O <=> Pseudaminic acid + Orthophosphate (R09841, EC 2.5.1.97). Catalysed by pseudaminic acid synthase: pseI (JW646_12045).
alpha-D-Galactose 1-phosphate => UDP-alpha-D-galactose. UDP-glucose + alpha-D-Galactose 1-phosphate <=> D-Glucose 1-phosphate + UDP-alpha-D-galactose (R00955, EC 2.7.7.12). Catalysed by UDPglucose--hexose-1-phosphate uridylyltransferase: JW646_15275.
D-Glucose 1-phosphate => ADP-glucose. ATP + D-Glucose 1-phosphate <=> Diphosphate + ADP-glucose (R00948, EC 2.7.7.27). Catalysed by glucose-1-phosphate adenylyltransferase: JW646_11555, glgD (JW646_11560).
alpha-D-Glucose 6-phosphate <=> D-Fructose 6-phosphate (R13199, EC 5.3.1.9). Catalysed by glucose-6-phosphate isomerase: JW646_07645.
UDP-L-arabinose <=> UDP-L-arabinofuranose (R09009, EC 5.4.99.9). Catalysed by UDP-galactopyranose mutase: glf.

Name of this pathway: Biosynthesis of nucleotide sugars - Terrisporobacter hibernicus
KEGG pathway tem01250
Class: Pathway map

## Modules complete in this genome
UDP-Glc biosynthesis, Glc => UDP-Glc (M00549)
UDP-GlcNAc biosynthesis, prokaryotes, Fru-6P => UDP-GlcNAc (M00909)
UDP-MurNAc biosynthesis, Fru-6P => UDP-MurNAc (M00995)
UDP-ManNAcA biosynthesis, UDP-GlcNAc => UDP-ManNAcA (M01014)
UDP-Galf biosynthesis, UDP-Glc => UDP-Galf (M01004)
